A KEGG organism pathway
Organism: Mannheimia varigena USDA-ARS-USMARC-1388 (Prokaryotes > Bacteria > other Gammaproteobacteria > Mannheimia)
Genes are placed on KEGG's reference pathway by orthology. The organism may not use every step.
Only part of this genome's gene assignments is listed here.

## Reaction sequence 1
(1) L-Serine <=> O-Acetyl-L-serine. L-Serine + Acetyl-CoA <=> O-Acetyl-L-serine + CoA (R00586, EC 2.3.1.30). Catalysed by serine O-acetyltransferase: X875_3170.
(2) O-Acetyl-L-serine + Hydrogen sulfide => L-Cysteine. O-Acetyl-L-serine + Hydrogen sulfide <=> L-Cysteine + Acetate (R00897, EC 2.5.1.47). Catalysed by cysteine synthase: X875_5780.

## Reaction sequence 2 (genes listed for only part of it)
(1) L-Aspartate => 4-Phospho-L-aspartate. ATP + L-Aspartate <=> ADP + 4-Phospho-L-aspartate (R00480, EC 2.7.2.4). Catalysed by bifunctional aspartokinase / homoserine dehydrogenase 1: X875_5310.
(2) 4-Phospho-L-aspartate => L-Aspartate 4-semialdehyde. L-Aspartate 4-semialdehyde + Orthophosphate + NADP+ <=> 4-Phospho-L-aspartate + NADPH + H+ (R02291, EC 1.2.1.11). Catalysed by aspartate-semialdehyde dehydrogenase: X875_7630.
(3) L-Aspartate 4-semialdehyde <=> L-Homoserine. L-Homoserine + NAD+ <=> L-Aspartate 4-semialdehyde + NADH + H+ (R01773, EC 1.1.1.3). Catalysed by bifunctional aspartokinase / homoserine dehydrogenase 1: X875_5310. Alternatively: L-Homoserine + NADP+ <=> L-Aspartate 4-semialdehyde + NADPH + H+ (R01775, EC 1.1.1.3). Catalysed by bifunctional aspartokinase / homoserine dehydrogenase 1: X875_5310.
(4) L-Homoserine <=> O-Succinyl-L-homoserine. Succinyl-CoA + L-Homoserine <=> CoA + O-Succinyl-L-homoserine (R01777, EC 2.3.1.46). Catalysed by homoserine O-acetyltransferase/O-succinyltransferase: X875_9300.
(5) O-Succinyl-L-homoserine => L-Cystathionine. O-Succinyl-L-homoserine + L-Cysteine <=> L-Cystathionine + Succinate (R03260, EC 2.5.1.48). Catalysed by cystathionine gamma-synthase: X875_10960.
(6) From the product of step 3: L-Homoserine => O-Phospho-L-homoserine. ATP + L-Homoserine <=> ADP + O-Phospho-L-homoserine (R01771, EC 2.7.1.39). Catalysed by homoserine kinase: X875_5300.
(7) O-Phospho-L-homoserine => L-Cystathionine. Reaction R13363.
(8) L-Cystathionine => L-Homocysteine. L-Cystathionine + H2O <=> L-Homocysteine + Ammonia + Pyruvate (R01286, EC 4.4.1.13). Catalysed by cysteine-S-conjugate beta-lyase: X875_6800.
(9) L-Homocysteine => L-Methionine. Reaction R00946 or R04405.

## Further reactions
* 5'-Methylthioadenosine => 5-Methylthio-D-ribose. 5'-Methylthioadenosine + H2O <=> Adenine + 5-Methylthio-D-ribose (R01401, EC 3.2.2.9). Catalysed by adenosylhomocysteine nucleosidase: X875_1630.
* S-Adenosyl-L-homocysteine => S-Ribosyl-L-homocysteine. S-Adenosyl-L-homocysteine + H2O <=> S-Ribosyl-L-homocysteine + Adenine (R00194, EC 3.2.2.9). Catalysed by adenosylhomocysteine nucleosidase: X875_1630.
* S-Ribosyl-L-homocysteine => L-Homocysteine. S-Ribosyl-L-homocysteine <=> (S)-4,5-Dihydroxypentane-2,3-dione + L-Homocysteine (R01291, EC 4.4.1.21). Catalysed by S-ribosylhomocysteine lyase: X875_4360.
* L-Homoserine => O-Acetyl-L-homoserine. Acetyl-CoA + L-Homoserine <=> CoA + O-Acetyl-L-homoserine (R01776, EC 2.3.1.31). Catalysed by homoserine O-acetyltransferase/O-succinyltransferase: X875_9300.
* O-Acetyl-L-homoserine => L-Homocysteine. O-Acetyl-L-homoserine + Thiosulfate + Thioredoxin + H+ <=> L-Homocysteine + Sulfite + Thioredoxin disulfide + Acetate (R02026). Catalysed by cystathionine gamma-synthase: X875_10960.
* O-Acetyl-L-homoserine => L-Cystathionine. O-Acetyl-L-homoserine + L-Cysteine <=> L-Cystathionine + Acetate (R03217, EC 2.5.1.48). Catalysed by cystathionine gamma-synthase: X875_10960.
* O-Succinyl-L-homoserine => 2-Oxobutanoate. O-Succinyl-L-homoserine + H2O <=> 2-Oxobutanoate + Succinate + Ammonia (R00999, EC 2.5.1.48). Catalysed by cystathionine gamma-synthase: X875_10960.
* O-Succinyl-L-homoserine => L-Homocysteine. O-Succinyl-L-homoserine + Hydrogen sulfide <=> L-Homocysteine + Succinate (R01288, EC 2.5.1.48). Catalysed by cystathionine gamma-synthase: X875_10960.
* L-Cysteine <=> Pyruvate. L-Cysteine + H2O <=> Hydrogen sulfide + Pyruvate + Ammonia (R00782, EC 4.4.1.13). Catalysed by cysteine-S-conjugate beta-lyase: X875_6800.
* 3-Sulfino-L-alanine => 3-Sulfinylpyruvate. 3-Sulfino-L-alanine + 2-Oxoglutarate <=> 3-Sulfinylpyruvate + L-Glutamate (R02619, EC 2.6.1.1). Catalysed by aspartate aminotransferase: X875_10700.
* L-Cysteine <=> Mercaptopyruvate. L-Cysteine + 2-Oxoglutarate <=> Mercaptopyruvate + Glutamate (R00896, EC 2.6.1.1). Catalysed by aspartate aminotransferase: X875_10700.
* L-Cysteate <=> 3-Sulfopyruvate. L-Cysteate + 2-Oxoglutarate <=> 3-Sulfopyruvate + L-Glutamate (R02433, EC 2.6.1.1). Catalysed by aspartate aminotransferase: X875_10700.
* L-Cysteine <=> D-Cysteine (R00903, EC 5.1.1.10). Catalysed by amino-acid racemase: X875_3360.
* L-Cystine => Thiocysteine. L-Cystine + H2O <=> Pyruvate + Ammonia + Thiocysteine (R02408, EC 4.4.1.13). Catalysed by cysteine-S-conjugate beta-lyase: X875_6800.
* O-Phospho-L-serine => L-Cysteine. O-Phospho-L-serine + Hydrogen sulfide <=> L-Cysteine + Orthophosphate (R07274, EC 2.5.1.47). Catalysed by cysteine synthase: X875_5780.
* (2R)-3-Sulfolactate <=> 3-Sulfopyruvate. (2R)-3-Sulfolactate + NAD+ <=> 3-Sulfopyruvate + NADH + H+ (R07136, EC 1.1.1.37). Catalysed by malate dehydrogenase: X875_4510.

This pathway is Cysteine and methionine metabolism - Mannheimia varigena USDA-ARS-USMARC-1388.
KEGG pathway mve00270
Class: Metabolism > Amino acid metabolism

Cysteine and methionine are sulfur-containing amino acids. Cysteine is synthesized from serine through different pathways in different organism groups. In bacteria and plants, cysteine is converted from serine (via acetylserine) by transfer of hydrogen sulfide. In animals, methionine-derived homocysteine is used as sulfur source and its condensation product with serine (cystathionine) is converted to cysteine. Cysteine is metabolized to pyruvate in multiple routes. Methionine is an essential amino acid, which animals cannot synthesize. In bacteria and plants, methionine is synthesized from aspartate. S-Adenosylmethionine (SAM), synthesized from methionine and ATP, is a methyl group donor in many important transfer reactions including DNA methylation for regulation of gene expression. SAM may also be used to regenerate methionine in the methionine salvage pathway.

## Modules complete in this genome
* Cysteine biosynthesis, serine => cysteine (M00021)
